Hexuronide and Hexuronate Degradation (SMP0430371)

Organism: Schlesneria paludicola DSM 18645
Category: Metabolite Pathway / Metabolic
Propagated by homology from SMP0000854

Summary
Beta-D-glucuronosides, D-glucuronate and D-fructuronate can be used as a source of carbon for E.coli. They are imported into E.coli's periplasmic space by membrane-associated protein (UidC/gusC), and are further imported into cytoplasm by hydrogen symporter. Beta-glucuronides undergoes hydrolysis by beta-D-glucuronidase to form D-glucuronate. D-glucuronate is isomerized by D-glucuronate isomerase to form D-fructuronate. D-fructuronate is further reduced to D-mannonate by D-mannonate oxidoreductase. D-mannonate dehydratase dehydrated to yield 2-dehydro-3-deoxy-D-gluconate. At this point, a common enzyme, 2-keto-3-deoxygluconokinase, phosphorylates 2-dehydro-3-deoxy-D-gluconate to yield 2-dehydro-3-deoxy-D-gluconate-6-phosphate. This product is then process by KHG/KDPG aldolase which in turn produces D-Glyceraldehyde 3-phosphate and Pyruvic Acid which then go into their respective sub pathways: glycolysis and pyruvate dehydrogenase. The pathway can also start from 3 other points: a hydrogen ion symporter (gluconate/fructuronate transporter GntP) of D-fructuronate, a hydrogen ion symporter (Hexuronate transporter) of aldehydo-D-galacturonate that spontaneously turns into D-tagaturonate. This compound can also be obtained by the reaction of aldehydo-L-galactonate with a NAD dependent l-galactonate oxidoreductase resulting in the release of NADH, hydrogen ion. Tagaturonate then undergoes an NADH-dependent reduction to D-altronate through an altronate oxidoreductase. D-altronate undergoes dehydration to yield 2-dehydro-3-deoxy-D-gluconate, the third and last point where the reaction can start from a hydrogen symporter of a 2-dehydro-3-deoy-D-gluconate.